A KEGG organism pathway
Organism: Aggregatibacter actinomycetemcomitans 624 (Prokaryotes > Bacteria > other Gammaproteobacteria > Aggregatibacter)
Genes are placed on KEGG's reference pathway by orthology. The organism may not use every step.

## Reaction sequence 1
1) D-Fructose 6-phosphate => D-Glucosamine 6-phosphate. L-Glutamine + D-Fructose 6-phosphate <=> L-Glutamate + D-Glucosamine 6-phosphate (R00768, EC 2.6.1.16). Catalysed by glutamine---fructose-6-phosphate transaminase (isomerizing): ACT75_04990.
2) D-Glucosamine 6-phosphate => alpha-D-Glucosamine 1-phosphate. alpha-D-Glucosamine 1-phosphate <=> D-Glucosamine 6-phosphate (R02060, EC 5.4.2.10). Catalysed by phosphoglucosamine mutase: glmM (ACT75_10385).
3) alpha-D-Glucosamine 1-phosphate => N-Acetyl-alpha-D-glucosamine 1-phosphate. Acetyl-CoA + alpha-D-Glucosamine 1-phosphate <=> CoA + N-Acetyl-alpha-D-glucosamine 1-phosphate (R05332, EC 2.3.1.157). Catalysed by bifunctional UDP-N-acetylglucosamine pyrophosphorylase / glucosamine-1-phosphate N-acetyltransferase: glmU (ACT75_06135).
4) N-Acetyl-alpha-D-glucosamine 1-phosphate => UDP-N-acetyl-alpha-D-glucosamine. UTP + N-Acetyl-alpha-D-glucosamine 1-phosphate <=> Diphosphate + UDP-N-acetyl-alpha-D-glucosamine (R00416, EC 2.7.7.23). Catalysed by bifunctional UDP-N-acetylglucosamine pyrophosphorylase / glucosamine-1-phosphate N-acetyltransferase: glmU.
5) UDP-N-acetyl-alpha-D-glucosamine => UDP-N-acetyl-3-(1-carboxyvinyl)-D-glucosamine. Phosphoenolpyruvate + UDP-N-acetyl-alpha-D-glucosamine <=> UDP-N-acetyl-3-(1-carboxyvinyl)-D-glucosamine + Orthophosphate (R00660, EC 2.5.1.7). Catalysed by UDP-N-acetylglucosamine 1-carboxyvinyltransferase: ACT75_02805.
6) UDP-N-acetyl-3-(1-carboxyvinyl)-D-glucosamine => UDP-N-acetylmuramate. UDP-N-acetylmuramate + NAD+ <=> UDP-N-acetyl-3-(1-carboxyvinyl)-D-glucosamine + NADH + H+ (R03191, EC 1.3.1.98). Catalysed by UDP-N-acetylmuramate dehydrogenase: murB (ACT75_06420). Alternatively: UDP-N-acetylmuramate + NADP+ <=> UDP-N-acetyl-3-(1-carboxyvinyl)-D-glucosamine + NADPH + H+ (R03192, EC 1.3.1.98). Catalysed by UDP-N-acetylmuramate dehydrogenase: murB.

## Reaction sequence 2
1) Sedoheptulose 7-phosphate <=> D-glycero-beta-D-manno-Heptose 7-phosphate (R05645, EC 5.3.1.28). Catalysed by D-sedoheptulose 7-phosphate isomerase: gmhA (ACT75_08160).
2) D-glycero-beta-D-manno-Heptose 7-phosphate => D-glycero-beta-D-manno-Heptose 1,7-bisphosphate. ATP + D-glycero-beta-D-manno-Heptose 7-phosphate <=> ADP + D-glycero-beta-D-manno-Heptose 1,7-bisphosphate (R05646, EC 2.7.1.167). Catalysed by D-beta-D-heptose 7-phosphate kinase / D-beta-D-heptose 1-phosphate adenosyltransferase: ACT75_11170.
3) D-glycero-beta-D-manno-Heptose 1,7-bisphosphate => D-glycero-beta-D-manno-Heptose 1-phosphate. D-glycero-beta-D-manno-Heptose 1,7-bisphosphate + H2O <=> D-glycero-beta-D-manno-Heptose 1-phosphate + Orthophosphate (R05647, EC 3.1.3.82). Catalysed by D-glycero-D-manno-heptose 1,7-bisphosphate phosphatase: ACT75_08565.
4) D-glycero-beta-D-manno-Heptose 1-phosphate => ADP-D-glycero-beta-D-manno-heptose. ATP + D-glycero-beta-D-manno-Heptose 1-phosphate <=> Diphosphate + ADP-D-glycero-beta-D-manno-heptose (R05644, EC 2.7.7.70). Catalysed by D-beta-D-heptose 7-phosphate kinase / D-beta-D-heptose 1-phosphate adenosyltransferase: ACT75_11170.
5) ADP-D-glycero-beta-D-manno-heptose <=> ADP-L-glycero-beta-D-manno-heptose (R05176, EC 5.1.3.20). Catalysed by ADP-L-glycero-D-manno-heptose 6-epimerase: rfaD (ACT75_06475).

## Reaction sequence 3
1) D-Ribulose 5-phosphate => D-Arabinose 5-phosphate. D-Arabinose 5-phosphate <=> D-Ribulose 5-phosphate (R01530, EC 5.3.1.13). Catalysed by arabinose-5-phosphate isomerase: ACT75_11480.
2) D-Arabinose 5-phosphate => 3-Deoxy-D-manno-octulosonate 8-phosphate. 3-Deoxy-D-manno-octulosonate 8-phosphate + Orthophosphate <=> Phosphoenolpyruvate + D-Arabinose 5-phosphate + H2O (R03254, EC 2.5.1.55). Catalysed by 2-dehydro-3-deoxyphosphooctonate aldolase (KDO 8-P synthase): ACT75_10350.
3) 3-Deoxy-D-manno-octulosonate 8-phosphate => 3-Deoxy-D-manno-octulosonate. 3-Deoxy-D-manno-octulosonate 8-phosphate + H2O <=> 3-Deoxy-D-manno-octulosonate + Orthophosphate (R03350, EC 3.1.3.45). Catalysed by 3-deoxy-D-manno-octulosonate 8-phosphate phosphatase (KDO 8-P phosphatase): ACT75_11475.
4) 3-Deoxy-D-manno-octulosonate => CMP-3-deoxy-D-manno-octulosonate. CTP + 3-Deoxy-D-manno-octulosonate <=> Diphosphate + CMP-3-deoxy-D-manno-octulosonate (R03351, EC 2.7.7.38). Catalysed by 3-deoxy-manno-octulosonate cytidylyltransferase (CMP-KDO synthetase): ACT75_01305.

## Reaction sequence 4
1) D-Fructose 6-phosphate <=> D-Mannose 6-phosphate. D-Mannose 6-phosphate <=> D-Fructose 6-phosphate (R00772, EC 5.3.1.8). Catalysed by mannose-6-phosphate isomerase: ACT75_01765; mannose-1-phosphate guanylyltransferase / mannose-6-phosphate isomerase: cpsB (ACT75_06305).
2) D-Mannose 6-phosphate <=> D-Mannose 1-phosphate (R01818, EC 5.4.2.8). Catalysed by phosphomannomutase: ACT75_05120, ACT75_08510.
3) D-Mannose 1-phosphate => GDP-mannose. GTP + D-Mannose 1-phosphate <=> Diphosphate + GDP-mannose (R00885, EC 2.7.7.13). Catalysed by mannose-1-phosphate guanylyltransferase: cpsB.

## Reaction sequence 5
1) GDP-mannose => GDP-4-dehydro-6-deoxy-D-mannose. GDP-mannose <=> GDP-4-dehydro-6-deoxy-D-mannose + H2O (R00888, EC 4.2.1.47). Catalysed by GDPmannose 4,6-dehydratase: ACT75_06335.
2) GDP-4-dehydro-6-deoxy-D-mannose => GDP-6-deoxy-D-talose. GDP-6-deoxy-D-talose + NAD+ <=> GDP-4-dehydro-6-deoxy-D-mannose + NADH + H+ (R03396, EC 1.1.1.135). Catalysed by GDP-6-deoxy-D-talose 4-dehydrogenase: ACT75_06325. Alternatively: GDP-6-deoxy-D-talose + NADP+ <=> GDP-4-dehydro-6-deoxy-D-mannose + NADPH + H+ (R03398, EC 1.1.1.135). Catalysed by GDP-6-deoxy-D-talose 4-dehydrogenase: ACT75_06325.

## Reaction sequence 6
1) alpha-D-Galactose => alpha-D-Galactose 1-phosphate. ATP + alpha-D-Galactose <=> ADP + alpha-D-Galactose 1-phosphate (R01092, EC 2.7.1.6). Catalysed by galactokinase: ACT75_07805.
2) alpha-D-Galactose 1-phosphate => UDP-alpha-D-galactose. UDP-glucose + alpha-D-Galactose 1-phosphate <=> D-Glucose 1-phosphate + UDP-alpha-D-galactose (R00955, EC 2.7.7.12). Catalysed by UDPglucose--hexose-1-phosphate uridylyltransferase: ACT75_07810.

## Reaction sequence 7 (genes listed for only part of it)
1) Sedoheptulose 7-phosphate <=> D-glycero-alpha-D-manno-Heptose 7-phosphate (R09769, EC 5.3.1.28). Catalysed by D-sedoheptulose 7-phosphate isomerase: gmhA.
2) D-glycero-alpha-D-manno-Heptose 7-phosphate => D-glycero-alpha-D-manno-Heptose 1,7-bisphosphate. Reaction R09770. No gene is listed for this step.
3) D-glycero-alpha-D-manno-Heptose 1,7-bisphosphate => D-glycero-alpha-D-manno-Heptose 1-phosphate. D-glycero-alpha-D-manno-Heptose 1,7-bisphosphate + H2O <=> D-glycero-alpha-D-manno-Heptose 1-phosphate + Orthophosphate (R09771, EC 3.1.3.83). Catalysed by D-glycero-D-manno-heptose 1,7-bisphosphate phosphatase: ACT75_08565.
4) D-glycero-alpha-D-manno-Heptose 1-phosphate => GDP-D-glycero-alpha-D-manno-heptose. Reaction R09772. No gene is listed for this step.

## Further reactions
dTDP-glucose => dTDP-4-oxo-6-deoxy-D-glucose. dTDP-glucose <=> dTDP-4-oxo-6-deoxy-D-glucose + H2O (R06513, EC 4.2.1.46). Catalysed by dTDP-glucose 4,6-dehydratase: ACT75_10180.
1,6-Anhydro-N-acetyl-beta-muramate => N-Acetylmuramic acid 6-phosphate. ATP + 1,6-Anhydro-N-acetyl-beta-muramate + H2O <=> ADP + N-Acetylmuramic acid 6-phosphate (R12755, EC 2.7.1.170). Catalysed by anhydro-N-acetylmuramic acid kinase: ACT75_06130.
D-Glucose 1-phosphate => UDP-glucose. UTP + D-Glucose 1-phosphate <=> Diphosphate + UDP-glucose (R00289, EC 2.7.7.9). Catalysed by UTP--glucose-1-phosphate uridylyltransferase: ACT75_05125.
N-Acetyl-D-glucosamine => N-Acetyl-D-glucosamine 6-phosphate. ATP + N-Acetyl-D-glucosamine <=> ADP + N-Acetyl-D-glucosamine 6-phosphate (R01201, EC 2.7.1.59). Catalysed by N-acetylglucosamine kinase: ACT75_10200.
UDP-glucose <=> UDP-alpha-D-galactose (R00291, EC 5.1.3.2). Catalysed by UDP-glucose 4-epimerase: ACT75_01980.
D-Glucose 1-phosphate => ADP-glucose. ATP + D-Glucose 1-phosphate <=> Diphosphate + ADP-glucose (R00948, EC 2.7.7.27). Catalysed by glucose-1-phosphate adenylyltransferase: glgC (ACT75_00240).
alpha-D-Glucose 6-phosphate <=> D-Fructose 6-phosphate (R13199, EC 5.3.1.9). Catalysed by glucose-6-phosphate isomerase: ACT75_10960.

The pathway described above: Biosynthesis of nucleotide sugars - Aggregatibacter actinomycetemcomitans 624
KEGG pathway aact01250
Class: Pathway map

## Modules complete in this genome
CMP-KDO biosynthesis, ribulose-5P => CMP-KDO (M00063)
ADP-LDmanHep biosynthesis, sedoheptulose-7P => ADP-LDmanHep (M00064)
UDP-Gal biosynthesis, Gal => UDP-Gal (M00554)
UDP-GlcNAc biosynthesis, prokaryotes, Fru-6P => UDP-GlcNAc (M00909)
UDP-MurNAc biosynthesis, Fru-6P => UDP-MurNAc (M00995)
GDP-Man biosynthesis, Fru-6P => GDP-Man (M01000)
GDP-6-deoxy-Tal biosynthesis, GDP-Man => GDP-6-deoxy-Tal (M01019)
